One subsystem of AGORA 1.03 Streptococcus vestibularis F0396, a genome-scale metabolic model of Streptococcus vestibularis F0396: 8 reactions and 8 genes.

1. formimidoylglutamase, EC 3.5.3.8
   N-Formimidoyl-L-glutamate + H2O + H+ → Formamide + L-glutamate(1-)  (cytosol)
   Genes: g.3655.peg.58

2. histidinol-phosphatase, EC 3.1.3.15
   H2O + L-Histidinol phosphate → L-Histidinol + phosphate  (cytosol)
   Genes: 904306.3.peg.348

3. histidinol dehydrogenase, EC 1.1.1.23
   H2O + L-Histidinol + 2 NAD+ → 3 H+ + L-histidine + 2 NADH  (cytosol)
   Genes: 904306.3.peg.354

4. Histidine Decarboxylase, EC 4.1.1.22, 4.1.1.28
   H+ + L-histidine → CO2 + histamium  (cytosol)
   Genes: g.3655.peg.80

5. Imidazole-glycerol-3-phosphate synthase, EC 2.4.2.-, 4.1.3.-, 4.3.2.
   L-glutamine + 5-[(5-phospho-1-deoxyribulos-1-ylamino)methylideneamino]-1-(5-phosphoribosyl)imidazole-4-carboxamide → 5-Amino-1-(5-Phospho-D-ribosyl)imidazole-4-carboxamide + D-erythro-1-(Imidazol-4-yl)glycerol 3-phosphate + L-glutamate(1-) + H+  (cytosol)
   Genes: unknown gene and g.3655.peg.1146

6. iad[c] amidohydrolase
   H2O + Indole-3-acetamide → indole-3-acetate + Ammonium  (cytosol)
   Genes: g.3655.peg.1419

7. phosphoribosyl-ATP pyrophosphatase, EC 3.6.1.31
   H2O + 1-(5-Phosphoribosyl)-ATP → H+ + Diphosphate + 1-(5-Phosphoribosyl)-AMP  (cytosol)
   Genes: g.3655.peg.1025 and g.3655.peg.1864

8. phosphoribosyl-AMP cyclohydrolase, EC 3.5.4.19
   H2O + 1-(5-Phosphoribosyl)-AMP → 1-(5-Phosphoribosyl)-5-[(5-phosphoribosylamino)methylideneamino]imidazole-4-carboxamide  (cytosol)
   Genes: g.3655.peg.1864 and g.3655.peg.1025

Genes: g.3655.peg.58, g.3655.peg.80, 904306.3.peg.354, 904306.3.peg.348, g.3655.peg.1146, g.3655.peg.1419, g.3655.peg.1864, g.3655.peg.1025

Subsystem: Histidine metabolism